AGORA2 Streptococcus agalactiae GB00640: Pentose phosphate pathway
Organism: Streptococcus agalactiae GB00640
19 reactions and 32 genes.

- 5-Dehydro-D-gluconate + H+ + NADPH <=> D-gluconate + NADP+ in the cytosol. 5-dehydro-D-gluconate reductase (EC 1.1.1.69), encoded by WP_000139167.1.
- ATP + 2-deoxy-D-ribose => 2-deoxy-D-ribose 5-phosphate(2-) + ADP + H+ in the cytosol. Deoxyribokinase (EC 2.7.1.15), encoded by SAG0334_RS117750 or WP_000065859.1.
- 2-deoxy-D-ribose 5-phosphate(2-) <=> Acetaldehyde + Glyceraldehyde 3-phosphate in the cytosol. 2-Deoxy-D-ribose-5-phosphate acetaldehyde-lyase (EC 4.1.2.4), encoded by SAG0334_RS117375.
- 2-Dehydro-3-deoxy-D-gluconate 6-phosphate <=> Glyceraldehyde 3-phosphate + Pyruvate in the cytosol. 2-dehydro-3-deoxy-D-gluconate-6-phosphate (EC 4.1.2.14), encoded by 1154925.3.1400_1.peg or 1154925.3.1687_1.peg.
- Glyceraldehyde 3-phosphate + Sedoheptulose 7-phosphate <=> D-Erythrose 4-phosphate + D-Fructose 6-phosphate in the cytosol. Transaldolase (EC 2.2.1.2), encoded by 1154925.3.1444_41.peg.
- Sedoheptulose 1,7-bisphosphate <=> Dihydroxyacetone phosphate + D-Erythrose 4-phosphate in the cytosol. Sedoheptulose 1,7-bisphosphate D-glyceraldehyde-3-phosphate-lyase (EC 4.1.2.13), encoded by SAG0334_RS117790.
- D-Erythrose 4-phosphate + D-xylulose 5-phosphate(2-) <=> D-Fructose 6-phosphate + Glyceraldehyde 3-phosphate in the cytosol. Transketolase (EC 2.2.1.1), encoded by 1154925.3.789_43.peg or 1154925.3.790_44.peg or 1154925.3.963_42.peg.
- alpha-D-Ribose 5-phosphate + D-xylulose 5-phosphate(2-) <=> Glyceraldehyde 3-phosphate + Sedoheptulose 7-phosphate in the cytosol. Transketolase (EC 2.2.1.1), encoded by 1154925.3.789_43.peg or 1154925.3.790_44.peg or 1154925.3.963_42.peg.
- ATP + Sedoheptulose 7-phosphate => ADP + H+ + Sedoheptulose 1,7-bisphosphate in the cytosol. ATPSedoheptulose 7-phosphate 1-phosphotransferase (EC 2.7.1.11), encoded by SAG0334_RS111585 or SAG0334_RS113890.
- 2-Deoxy-D-ribose 1-phosphate <=> 2-deoxy-D-ribose 5-phosphate(2-) in the cytosol. 2-Deoxy-D-Ribose 1-Phosphate 1, 5-Phosphomutase Ec:5.4.2.7, encoded by SAG0334_RS114595 or QOR44_RS05900 or SAG0334_RS117370 or SAG0334_RS118135 or WP_000077205.1 or WP_000300549.1.
- Sedoheptulose + ATP <=> Sedoheptulose 1-phosphate + ADP + H+ in the cytosol. ATP:Sedoheptulose 1-Phosphotransferase (EC 2.7.1.3), encoded by SAG0334_RS111540.
- alpha-D-Ribose 1-phosphate <=> alpha-D-Ribose 5-phosphate in the cytosol. Phosphopentomutase (EC 5.4.2.-, 5.4.2.2, 5.4.2.7), encoded by WP_000300549.1 or QOR44_RS05900 or SAG0334_RS117370 or SAG0334_RS118135 or WP_000077205.1 or SAG0334_RS114595.
- ATP + alpha-D-Ribose 5-phosphate <=> AMP + H+ + 5-Phospho-alpha-D-ribose 1-diphosphate in the cytosol. Phosphoribosylpyrophosphate Synthetase (EC 2.7.6.1), encoded by SAG0334_RS113295 or SAG0334_RS116545.
- alpha-D-Ribose 5-phosphate <=> D-ribulose 5-phosphate(2-) in the cytosol. Ribose-5-Phosphate Isomerase (EC 5.3.1.6), encoded by 1154925.3.570_39.peg.
- D-ribulose 5-phosphate(2-) <=> D-xylulose 5-phosphate(2-) in the cytosol. Ribulose 5-Phosphate 3-Epimerase (EC 5.1.3.1), encoded by (SAG0334_RS113645 or WP_000106178.1) or (WP_000139158.1 or SAG0334_RS118050).
- phosphate + D-xylulose 5-phosphate(2-) => Acetyl phosphate + Glyceraldehyde 3-phosphate + H2O in the cytosol. D-Xylulose 5-phosphate D-glyceraldehyde-3-phosphate-lyase (EC 4.1.2.22), encoded by SAG0334_RS113760 or WP_001288395.1.
- ATP + D-ribose => ADP + H+ + alpha-D-Ribose 5-phosphate in the cytosol. Ribokinase (EC 2.7.1.15), encoded by SAG0334_RS117750 or WP_000065859.1.
- ATP + D-ribulose => ADP + H+ + D-ribulose 5-phosphate(2-) in the cytosol. D-Ribulokinase (EC 2.7.1.47), encoded by WP_000280423.1 or SAG0334_RS111940.
- ATP + D-xylulose => ADP + H+ + D-xylulose 5-phosphate(2-) in the cytosol. Xylulokinase (EC 2.7.1.17), encoded by SAG0334_RS113780.